Tryptophan metabolism in Streptococcus agalactiae FSL S3 026
Subsystem of AGORA2 Streptococcus agalactiae FSL S3 026, a genome-scale metabolic model of Streptococcus agalactiae FSL S3 026, version 2.01. It holds 7 reactions and 5 genes.

reaction | equation | compartment | EC | gene rule | PMID
5HLTDL: 5-Hydroxy-L-Tryptophan Decarboxy-Lyase | 5-hydroxy-L-tryptophan + proton → Carbon dioxide + Serotonin | cytosol | 4.1.1.28 | SAG0012_RS0110400 or WP_000019272.1 | -
5HXKYNDCL: 5-Hydroxykynurenamine Decarboxy-Lyase | 5-hydroxykynurenine + proton → 5-Hydroxykynurenamine + Carbon dioxide | cytosol | 4.1.1.28 | SAG0012_RS0110400 or WP_000019272.1 | -
ACACT1r: Acetyl Coenzyme A C-Acetyltransferase | 2 Acetyl-CoA ⇌ Acetoacetyl-CoA + Coenzyme A | cytosol | 2.3.1.9 | - | -
FEDHPNTOR: 5-(2-Formylethyl)-4,6-dihydroxypicolinate: NADP+ Oxidoreductase | 5-(beta-Formylethyl)-4,6-dihydroxypicolinate + Water + Nicotinamide adenine dinucleotide phosphate ⇌ 5-(beta-Carboxyethyl)-4,6-dihydroxypicolinate + 2 proton + Nicotinamide adenine dinucleotide phosphate - reduced | cytosol | - | WP_000542445.1 or SAG0012_RS0109675 | -
FEDHPOR: 5-(2-Formylethyl)-4,6-dihydroxypicolinate: NAD+ Oxidoreductase | 5-(beta-Formylethyl)-4,6-dihydroxypicolinate + Water + Nicotinamide adenine dinucleotide ⇌ 5-(beta-Carboxyethyl)-4,6-dihydroxypicolinate + 2 proton + Nicotinamide adenine dinucleotide - reduced | cytosol | - | WP_000542445.1 or SAG0012_RS0109675 | -
LTDCL: L-Tryptophan Decarboxy-Lyase | proton + L-tryptophan → Carbon dioxide + Tryptamine | cytosol | 4.1.1.28 | SAG0012_RS0110400 or WP_000019272.1 | -
PRAI: phosphoribosylanthranilate isomerase | N-(5-Phospho-D-ribosyl)anthranilate ⇌ 1-(2-Carboxyphenylamino)-1-deoxy-D-ribulose 5-phosphate | cytosol | 5.3.1.24 | 876138.3.1365_8.peg | -

Genes: SAG0012_RS0110400, WP_000019272.1, WP_000542445.1, SAG0012_RS0109675, 876138.3.1365_8.peg